Ubiquinone and other terpenoid-quinone biosynthesis in Burkholderia pseudomallei K96243
Subsystem of KBase model GCF_000011545.1, a genome-scale metabolic model of Burkholderia pseudomallei K96243. It holds 15 reactions and 22 genes.
The model file names no subsystems; reactions are grouped by the subsystem or pathway that their identifiers have in BiGG, VMH, KEGG or MetaCyc, so a group may be only a fragment of its pathway.

1. L-Tyrosine:2-oxoglutarate aminotransferase, EC 2.6.1.1, 2.6.1.5, 2.6.1.57
   2-Oxoglutarate + L-Tyrosine <=> L-Glutamate + p-hydroxyphenylpyruvate  (cytosol)
   Genes: (BPSS0449 and BPSL2083 and BPSL1239 and BPSS0970 and BPSL3384 and BPSS0355 and BPSL1310 and BPSS0502) or (BPSS2200 and BPSS0355) or (BPSL1724 and BPSL3138 and BPSL0518)

2. 4-Hydroxyphenylpyruvate:oxygen oxidoreductase (hydroxylating,decarboxylating), EC 1.13.11.27
   O2 + p-hydroxyphenylpyruvate <=> CO2 + Homogentisate  (cytosol)
   Genes: BPSL3239 and BPSS0339

3. chorismate pyruvate-lyase (4-hydroxybenzoate-forming), EC 4.1.3.40
   Chorismate => Pyruvate + 4-Hydroxybenzoate  (cytosol)
   Genes: BPSL1088

4. solanesyl-diphosphate:4-hydroxybenzoate nonaprenyltransferase, EC 2.5.1.39
   4-Hydroxybenzoate + Solanesyl diphosphate <=> PPi + H+ + Nonaprenyl-4-hydroxybenzoate  (cytosol)
   Genes: BPSL2861

5. all-trans-octaprenyl-diphosphate:4-hydroxybenzoate 3-octaprenyltransferase, EC 2.5.1.-, 2.5.1.39
   4-Hydroxybenzoate + Farnesylfarnesylgeraniol => PPi + H+ + 3-Octaprenyl-4-hydroxybenzoate  (cytosol)
   Genes: BPSL2861

6. 3-octaprenyl-4-hydroxybenzoate carboxy-lyase, EC 4.1.1.-
   H+ + 3-Octaprenyl-4-hydroxybenzoate => CO2 + 2-Octaprenylphenol  (cytosol)
   Genes: BPSL2631 or BPSL3076

7. rxn03394, EC 1.14.13.-
   NADPH + O2 + H+ + 2-Octaprenylphenol => H2O + NADP + 2-Octaprenyl-6-hydroxyphenol  (cytosol)
   Genes: BPSL0640

8. S-adenosyl-L-methionine:3-(all-trans-octaprenyl)benzene-1,2-diol 2-O-methyltransferase, EC 2.1.1.222
   S-Adenosyl-L-methionine + 2-Octaprenyl-6-hydroxyphenol <=> S-Adenosyl-homocysteine + H+ + 2-Octaprenyl-6-methoxyphenol  (cytosol)
   Genes: BPSL2523

9. 3-demethylubiquinone-9 3-o-methyltransferase, EC 2.1.1.64
   S-Adenosyl-L-methionine + 2-Octaprenyl-3-methyl-5-hydroxy-6-methoxy-1,4-benzoquinone <=> S-Adenosyl-homocysteine + H+ + Ubiquinone-8  (cytosol)
   Genes: BPSL2523

10. Chorismate hydroxymutase, EC 5.4.4.2, 5.4.99.6
   Chorismate <=> Isochorismate  (cytosol)
   Genes: BPSS0581 or BPSS0581

11. rxn03397_c0, EC 2.1.1.201
   S-Adenosyl-L-methionine + 2-Octaprenyl-6-methoxy-1,4-benzoquinone => S-Adenosyl-homocysteine + H+ + 2-Octaprenyl-3-methyl-6-methoxy-1,4-benzoquinone  (cytosol)

12. 2-Octaprenyl-3-methyl-6-methoxy-1,4-benzoquinone ,NADPH2:oxygen oxidoreductase, EC 1.14.13.-
   NADPH + O2 + H+ + 2-Octaprenyl-3-methyl-6-methoxy-1,4-benzoquinone => H2O + NADP + 2-Octaprenyl-3-methyl-5-hydroxy-6-methoxy-1,4-benzoquinone  (cytosol)
   Genes: BPSL3059

13. (1R,6R)-6-hydroxy-2-succinylcyclohexa-2,4-diene-1-carboxylate hydrolyase (2-succinylbenzoate-forming), EC 4.2.1.113
   SHCHC => H2O + Succinylbenzoate  (cytosol)

14. O-Succinylbenzoate:CoA ligase (AMP-forming), EC 6.2.1.26
   ATP + CoA + Succinylbenzoate => PPi + AMP + H+ + Succinylbenzoyl-CoA  (cytosol)

15. O-Succinylbenzoyl-CoA 1,4-dihydroxy-2-naphthoate-lyase, EC 4.1.3.36
   Succinylbenzoyl-CoA => CoA + 1-4-Dihydroxy-2-naphthoate  (cytosol)

Genes: BPSL2523, BPSL2861, BPSS0449, BPSL2083, BPSL1239, BPSS0970, BPSL3384, BPSS0355, BPSL1310, BPSS0502, BPSS2200, BPSL1724, BPSL3138, BPSL0518, BPSL1088, BPSL3059, BPSL3239, BPSS0339, BPSL2631, BPSL3076, BPSL0640, BPSS0581